Organism: Bos taurus
Category: Metabolic

Steps
1. NADH + Dihydroxyacetone phosphate + Hydrogen Ion => NAD + Glycerol 3-phosphate; catalysed by Glycerol-3-phosphate dehydrogenase [NAD(+)], cytoplasmic (GPD1)
2. Isoheneicosanoyl-CoA + Glycerol 3-phosphate => Coenzyme A + LPA(i-21:0/0:0); catalysed by Dihydroxyacetone phosphate acyltransferase (GNPAT)
3. Transport: LPA(i-21:0/0:0) [Mitochondrial Outer Membrane] => LPA(i-21:0/0:0) [Endoplasmic Reticulum Membrane]
4. Anteisotridecanoyl-CoA + LPA(i-21:0/0:0) => Coenzyme A + PA(i-21:0/a-13:0); catalysed by 1-acyl-sn-glycerol-3-phosphate acyltransferase alpha (AGPAT1)
5. Water + PA(i-21:0/a-13:0) => DG(i-21:0/a-13:0/0:0) + Phosphate; catalysed by Lipin 1 (LPIN1)
6. DG(i-21:0/a-13:0/0:0) + Isotetradecanoyl-CoA => TG(i-21:0/a-13:0/i-14:0) + Coenzyme A; catalysed by Diacylglycerol O-acyltransferase 1 (DGAT1)

Linked pathways
Glycolysis via Dihydroxyacetone phosphate

Proteins
Glycerol-3-phosphate dehydrogenase [NAD(+)], cytoplasmic (GPD1, Q5EA88); Dihydroxyacetone phosphate acyltransferase (GNPAT, A4IF87); Lipin 1 (LPIN1, E1BPE8); Diacylglycerol O-acyltransferase 1 (DGAT1, Q8MK44); 1-acyl-sn-glycerol-3-phosphate acyltransferase alpha (AGPAT1, Q95JH2)

Metabolites
Anteisotridecanoyl-CoA; Coenzyme A; DG(i-21:0/a-13:0/0:0); Dihydroxyacetone phosphate; Glycerol 3-phosphate; Hydrogen Ion; Isoheneicosanoyl-CoA; Isotetradecanoyl-CoA; LPA(i-21:0/0:0); NAD; NADH; PA(i-21:0/a-13:0); Phosphate; TG(i-21:0/a-13:0/i-14:0); Water

Description
A triglyceride (TG, triacylglycerol, TAG, or triacylglyceride) is an ester derived from glycerol and three fatty acids. Triglycerides are the main constituents of body fat in humans and other animals, as well as vegetable fat. They are also present in the blood to enable the bidirectional transference of adipose fat and blood glucose from the liver, and are a major component of human skin oils (Wikipedia). De novo biosynthesis of triglycerides is also known as the phosphatidic acid pathway, and it is mainly associated with the liver and adipose tissue. All membrane-localized enzymes are coloured dark green in the image. First, dihydroxyacetone phosphate (or glycerone phosphate) from glycolysis is used by the cytosolic enzyme glycerol-3-phosphate dehydrogenase [NAD(+)] to synthesize sn-glycerol 3-phosphate. Second, the mitochondrial outer membrane enzyme glycerol-3-phosphate acyltransferase esterifies an acyl-group to the sn-1 position of sn-glycerol 3-phosphate to form 1-acyl-sn-glycerol 3-phosphate (lysophosphatidic acid or LPA). The next three steps are localized to the endoplasmic reticulum membrane. The enzyme 1-acyl-sn-glycerol-3-phosphate acyltransferase converts LPA into phosphatidic acid (1,2-diacyl-sn-glycerol 3-phosphate) by esterifying an acyl-group to the sn-2 position of the glycerol backbone. Next, magnesium-dependent phosphatidate phosphatase catalyzes the conversion of phosphatidic acid into diacylglycerol. Last, the enzyme diacylglycerol O-acyltransferase synthesizes triacylglycerol from diacylglycerol and a fatty acyl-CoA.

Pathway: De Novo Triacylglycerol Biosynthesis TG(i-21:0/a-13:0/i-14:0) (SMP0111393, PW112436)